Metabolic pathways - Corynebacterium liangguodongii (part 2 of 5)
KEGG pathway clia01100
Organism: Corynebacterium liangguodongii (Prokaryotes > Bacteria > Actinomycetota > Corynebacterium)
Projected from a reference pathway through KEGG orthologs, so not all of it need apply to this organism.

Heme biosynthesis, bacteria, glutamyl-tRNA => coproporphyrin III => heme (module M00926, complete in this genome)
Step 5: Hydroxymethylbilane <=> Uroporphyrinogen III. Hydroxymethylbilane <=> Uroporphyrinogen III + H2O (R03165, EC 4.2.1.75). Catalysed by uroporphyrinogen III methyltransferase / synthase: C3E79_01305.
Step 6: Uroporphyrinogen III <=> Coproporphyrinogen III. Uroporphyrinogen III <=> Coproporphyrinogen III + 4 CO2 (R03197, EC 4.1.1.37). Catalysed by uroporphyrinogen decarboxylase: C3E79_01330.
Step 7: Coproporphyrinogen III <=> Coproporphyrin III. Coproporphyrinogen III + 3 Oxygen <=> Coproporphyrin III + 3 Hydrogen peroxide (R04178, EC 1.3.3.15). Catalysed by protoporphyrinogen/coproporphyrinogen III oxidase: C3E79_01335.
Step 8: Coproporphyrin III <=> Fe-coproporphyrin III. Fe-coproporphyrin III + 2 H+ <=> Coproporphyrin III + Fe2+ (R11329, EC 4.99.1.9). Catalysed by protoporphyrin/coproporphyrin ferrochelatase: C3E79_05675.
Step 9: Fe-coproporphyrin III <=> Heme. Fe-coproporphyrin III + 2 Hydrogen peroxide <=> Heme + 2 CO2 + 4 H2O (R11522, EC 1.3.98.5). Catalysed by hydrogen peroxide-dependent heme synthase: C3E79_06340.

Deoxyribonucleotide biosynthesis, ADP/GDP/CDP/UDP => dATP/dGTP/dCTP/dUTP (module M00053, complete in this genome)
Step 1: ADP <=> dADP. dADP + Thioredoxin disulfide + H2O <=> Thioredoxin + ADP (R02017, EC 1.17.4.1). Catalysed by ribonucleoside-diphosphate reductase alpha chain: C3E79_08915; ribonucleoside-diphosphate reductase beta chain: nrdF (C3E79_00720), nrdF (C3E79_08905).
Step 2: dADP <=> dATP. ATP + dADP <=> ADP + dATP (R01137, EC 2.7.4.6). Catalysed by nucleoside-diphosphate kinase: C3E79_08475.
Step 3: New starting compound: GDP <=> dGDP. dGDP + Thioredoxin disulfide + H2O <=> GDP + Thioredoxin (R02019, EC 1.17.4.1). Catalysed by ribonucleoside-diphosphate reductase alpha chain: C3E79_08915; ribonucleoside-diphosphate reductase beta chain: nrdF.
Step 4: dGDP <=> dGTP. ATP + dGDP <=> ADP + dGTP (R01857, EC 2.7.4.6). Catalysed by nucleoside-diphosphate kinase: C3E79_08475.
Step 5: New starting compound: CDP <=> dCDP. dCDP + Thioredoxin disulfide + H2O <=> Thioredoxin + CDP (R02024, EC 1.17.4.1). Catalysed by ribonucleoside-diphosphate reductase alpha chain: C3E79_08915; ribonucleoside-diphosphate reductase beta chain: nrdF.
Step 6: dCDP <=> dCTP. ATP + dCDP <=> ADP + dCTP (R02326, EC 2.7.4.6). Catalysed by nucleoside-diphosphate kinase: C3E79_08475.
Step 7: New starting compound: UDP <=> dUDP. dUDP + Thioredoxin disulfide + H2O <=> Thioredoxin + UDP (R02018, EC 1.17.4.1). Catalysed by ribonucleoside-diphosphate reductase alpha chain: C3E79_08915; ribonucleoside-diphosphate reductase beta chain: nrdF.
Step 8: dUDP <=> dUTP. ATP + dUDP <=> ADP + dUTP (R02331, EC 2.7.4.6). Catalysed by nucleoside-diphosphate kinase: C3E79_08475.

Methylcitrate cycle (module M00982, complete in this genome)
Step 1: Oxaloacetate + Propanoyl-CoA <=> 2-Methylcitrate. 2-Methylcitrate + CoA <=> Propanoyl-CoA + Oxaloacetate + H2O (R00931, EC 2.3.3.5). Catalysed by 2-methylcitrate synthase: C3E79_02505.
Step 2: 2-Methylcitrate <=> 2-Methyl-trans-aconitate. Reaction R11263. No gene is listed for this step.
Step 3: 2-Methyl-trans-aconitate <=> (Z)-But-2-ene-1,2,3-tricarboxylate. Reaction R11264. No gene is listed for this step.
* Alternative to steps 2-3: 2-Methylcitrate <=> (Z)-But-2-ene-1,2,3-tricarboxylate. 2-Methylcitrate <=> (Z)-But-2-ene-1,2,3-tricarboxylate + H2O (R04424, EC 4.2.1.79). Catalysed by 2-methylcitrate dehydratase: C3E79_02495.
Step 4: (Z)-But-2-ene-1,2,3-tricarboxylate <=> (2S,3R)-3-Hydroxybutane-1,2,3-tricarboxylate. (2S,3R)-3-Hydroxybutane-1,2,3-tricarboxylate <=> (Z)-But-2-ene-1,2,3-tricarboxylate + H2O (R04425, EC 4.2.1.99). Catalysed by aconitate hydratase A / 2-methylisocitrate dehydratase: acnA (C3E79_05690).
Step 5: (2S,3R)-3-Hydroxybutane-1,2,3-tricarboxylate <=> Succinate. (2S,3R)-3-Hydroxybutane-1,2,3-tricarboxylate <=> Pyruvate + Succinate (R00409, EC 4.1.3.30). Catalysed by isocitrate/methylisocitrate lyase: C3E79_10870; methylisocitrate lyase: prpB (C3E79_02500).
Step 6: Succinate <=> Fumarate. Quinone + Succinate <=> Hydroquinone + Fumarate (R02164, EC 1.3.5.1). Catalysed by succinate dehydrogenase flavoprotein subunit: C3E79_01165; succinate dehydrogenase iron-sulfur subunit: C3E79_01170; succinate dehydrogenase cytochrome b subunit: C3E79_01160.
Step 7: Fumarate <=> (S)-Malate. (S)-Malate <=> Fumarate + H2O (R01082, EC 4.2.1.2). Catalysed by fumarate hydratase, class II: aspA (C3E79_03920).
Step 8: (S)-Malate <=> Oxaloacetate. (S)-Malate + NAD+ <=> Oxaloacetate + NADH + H+ (R00342, EC 1.1.1.37). Catalysed by malate dehydrogenase: C3E79_08535. Alternatively: (S)-Malate + Quinone <=> Oxaloacetate + Hydroquinone (R00361, EC 1.1.5.4). Catalysed by malate dehydrogenase (quinone): mqo (C3E79_06880).

Citrate cycle, first carbon oxidation, oxaloacetate => 2-oxoglutarate (module M00010, complete in this genome)
Step 1: Oxaloacetate + Acetyl-CoA <=> Citrate. Citrate + CoA <=> Acetyl-CoA + H2O + Oxaloacetate (R00351, EC 2.3.3.1, 2.3.3.5). Catalysed by citrate synthase: C3E79_03260; 2-methylcitrate synthase: C3E79_02505.
Step 2: Citrate <=> Isocitrate. Citrate <=> cis-Aconitate + H2O (R01325, EC 4.2.1.3). Catalysed by aconitate hydratase: acnA. Then: Isocitrate <=> cis-Aconitate + H2O (R01900, EC 4.2.1.3). Catalysed by aconitate hydratase: acnA. Alternatively: Citrate <=> Isocitrate (R01324, EC 4.2.1.3). Catalysed by aconitate hydratase: acnA.
Step 3: Isocitrate <=> 2-Oxoglutarate. Isocitrate + NADP+ <=> Oxalosuccinate + NADPH + H+ (R01899, EC 1.1.1.42). Catalysed by isocitrate dehydrogenase: C3E79_02390. Then: Oxalosuccinate <=> 2-Oxoglutarate + CO2 (R00268, EC 1.1.1.42). Catalysed by isocitrate dehydrogenase: C3E79_02390. Alternatively: Isocitrate + NADP+ <=> 2-Oxoglutarate + CO2 + NADPH + H+ (R00267, EC 1.1.1.42). Catalysed by isocitrate dehydrogenase: C3E79_02390.

Pyrimidine deoxyribonucleotide biosynthesis, UDP => dTTP (module M00938, complete in this genome)
Step 1: UDP <=> dUDP. Reaction R02018 (C3E79_08915, nrdF), as in step 7 of module M00053.
Step 2: dUDP <=> dUTP. Reaction R02331 (C3E79_08475), as in step 8 of module M00053.
Step 3: dUTP <=> dUMP. dUTP + H2O <=> dUMP + Diphosphate (R02100, EC 3.6.1.23). Catalysed by dUTP diphosphatase: C3E79_06370, C3E79_10205.
Step 4: dUMP <=> dTMP. dUMP + 5,10-Methylenetetrahydrofolate <=> Dihydrofolate + dTMP (R02101, EC 2.1.1.45). Catalysed by thymidylate synthase: C3E79_03330. Alternatively: 5,10-Methylenetetrahydrofolate + dUMP + NADPH + H+ <=> Tetrahydrofolate + dTMP + NADP+ (R06613, EC 2.1.1.148). Catalysed by thymidylate synthase (FAD): C3E79_06730.
Step 5: dTMP <=> dTDP. ATP + dTMP <=> ADP + dTDP (R02094, EC 2.7.4.9). Catalysed by dTMP kinase: C3E79_02750.
Step 6: dTDP <=> dTTP. ATP + dTDP <=> ADP + dTTP (R02093, EC 2.7.4.6). Catalysed by nucleoside-diphosphate kinase: C3E79_08475.

UDP-MurNAc biosynthesis, Fru-6P => UDP-MurNAc (module M00995, complete in this genome)
Step 1: D-Fructose 6-phosphate <=> D-Glucosamine 6-phosphate. L-Glutamine + D-Fructose 6-phosphate <=> L-Glutamate + D-Glucosamine 6-phosphate (R00768, EC 2.6.1.16). Catalysed by glutamine---fructose-6-phosphate transaminase (isomerizing): glmS (C3E79_02025).
Step 2: D-Glucosamine 6-phosphate <=> alpha-D-Glucosamine 1-phosphate. alpha-D-Glucosamine 1-phosphate <=> D-Glucosamine 6-phosphate (R02060, EC 5.4.2.10). Catalysed by phosphoglucosamine mutase: C3E79_02000.
Step 3: alpha-D-Glucosamine 1-phosphate <=> N-Acetyl-alpha-D-glucosamine 1-phosphate. Acetyl-CoA + alpha-D-Glucosamine 1-phosphate <=> CoA + N-Acetyl-alpha-D-glucosamine 1-phosphate (R05332, EC 2.3.1.157). Catalysed by bifunctional UDP-N-acetylglucosamine pyrophosphorylase / glucosamine-1-phosphate N-acetyltransferase: glmU (C3E79_03815).
Step 4: N-Acetyl-alpha-D-glucosamine 1-phosphate <=> UDP-N-acetyl-alpha-D-glucosamine. UTP + N-Acetyl-alpha-D-glucosamine 1-phosphate <=> Diphosphate + UDP-N-acetyl-alpha-D-glucosamine (R00416, EC 2.7.7.23). Catalysed by bifunctional UDP-N-acetylglucosamine pyrophosphorylase / glucosamine-1-phosphate N-acetyltransferase: glmU.
Step 5: UDP-N-acetyl-alpha-D-glucosamine <=> UDP-N-acetyl-3-(1-carboxyvinyl)-D-glucosamine. Phosphoenolpyruvate + UDP-N-acetyl-alpha-D-glucosamine <=> UDP-N-acetyl-3-(1-carboxyvinyl)-D-glucosamine + Orthophosphate (R00660, EC 2.5.1.7). Catalysed by UDP-N-acetylglucosamine 1-carboxyvinyltransferase: murA (C3E79_09010).
Step 6: UDP-N-acetyl-3-(1-carboxyvinyl)-D-glucosamine <=> UDP-N-acetylmuramate. UDP-N-acetylmuramate + NAD+ <=> UDP-N-acetyl-3-(1-carboxyvinyl)-D-glucosamine + NADH + H+ (R03191, EC 1.3.1.98). Catalysed by UDP-N-acetylmuramate dehydrogenase: murB (C3E79_01210). Alternatively: UDP-N-acetylmuramate + NADP+ <=> UDP-N-acetyl-3-(1-carboxyvinyl)-D-glucosamine + NADPH + H+ (R03192, EC 1.3.1.98). Catalysed by UDP-N-acetylmuramate dehydrogenase: murB.

Tryptophan biosynthesis, chorismate => tryptophan (module M00023, complete in this genome)
Step 1: Chorismate <=> Anthranilate. Chorismate + Ammonia <=> Anthranilate + Pyruvate + H2O (R00985, EC 4.1.3.27). Catalysed by anthranilate synthase component I: C3E79_11065; anthranilate synthase component II: C3E79_11070. Alternatively: Chorismate + L-Glutamine <=> Anthranilate + Pyruvate + L-Glutamate (R00986, EC 4.1.3.27). Catalysed by anthranilate synthase component I: C3E79_11065; anthranilate synthase component II: C3E79_11070.
Step 2: Anthranilate <=> N-(5-Phospho-D-ribosyl)anthranilate. N-(5-Phospho-D-ribosyl)anthranilate + Diphosphate <=> Anthranilate + 5-Phospho-alpha-D-ribose 1-diphosphate (R01073, EC 2.4.2.18). Catalysed by anthranilate phosphoribosyltransferase: trpD (C3E79_11075).
Step 3: N-(5-Phospho-D-ribosyl)anthranilate <=> 1-(2-Carboxyphenylamino)-1-deoxy-D-ribulose 5-phosphate (R03509, EC 5.3.1.24). Catalysed by indole-3-glycerol phosphate synthase / phosphoribosylanthranilate isomerase: C3E79_11080; phosphoribosyl isomerase A: C3E79_07320.
Step 4: 1-(2-Carboxyphenylamino)-1-deoxy-D-ribulose 5-phosphate <=> Indoleglycerol phosphate. 1-(2-Carboxyphenylamino)-1-deoxy-D-ribulose 5-phosphate <=> Indoleglycerol phosphate + CO2 + H2O (R03508, EC 4.1.1.48). Catalysed by indole-3-glycerol phosphate synthase: C3E79_07285; indole-3-glycerol phosphate synthase / phosphoribosylanthranilate isomerase: C3E79_11080.
Step 5: Indoleglycerol phosphate <=> L-Tryptophan. L-Serine + Indoleglycerol phosphate <=> L-Tryptophan + D-Glyceraldehyde 3-phosphate + H2O (R02722, EC 4.2.1.20). Catalysed by tryptophan synthase alpha chain: C3E79_11090; tryptophan synthase beta chain: trpB (C3E79_11085).

Glyoxylate cycle (module M00012, complete in this genome)
Step 1: Acetyl-CoA + Oxaloacetate <=> Citrate. Reaction R00351 (C3E79_03260, C3E79_02505), as in step 1 of module M00010.
Step 2: Citrate <=> cis-Aconitate. Reaction R01325 (acnA), as in step 2 of module M00010.
Step 3: cis-Aconitate <=> Isocitrate. Reaction R01900 (acnA), as in step 2 of module M00010.
Step 4: Isocitrate <=> Glyoxylate. Isocitrate <=> Succinate + Glyoxylate (R00479, EC 4.1.3.1). Catalysed by isocitrate/methylisocitrate lyase: C3E79_10870.
Step 5: Acetyl-CoA + Glyoxylate <=> (S)-Malate. (S)-Malate + CoA <=> Acetyl-CoA + H2O + Glyoxylate (R00472, EC 2.3.3.9). Catalysed by malate synthase: C3E79_10865.
Step 6: (S)-Malate <=> Oxaloacetate. Reaction R00342 (C3E79_08535), as in step 8 of module M00982.

Mycolic acid biosynthesis, meromycolic acid + alpha-carboxyacyl-CoA + trehalose => TMM => TDM/mAGP/GMM (module M00887, complete in this genome)
Step 1: Very-long-chain acyl-CoA <=> Very-long-chain alpha-carboxyacyl-CoA. ATP + Very-long-chain acyl-CoA + HCO3- <=> ADP + Orthophosphate + Very-long-chain alpha-carboxyacyl-CoA (R13256, EC 6.4.1.-). Catalysed by acetyl-CoA/propionyl-CoA/long-chain acyl-CoA carboxylase, biotin carboxylase, biotin carboxyl carrier protein: C3E79_02525, C3E79_03655; long-chain acyl-CoA carboxylase carboxyl transferase subunit: C3E79_10450; propionyl-CoA/long-chain acyl-CoA carboxylase carboxyl transferase subunit: C3E79_02560, C3E79_02630; acyl-CoA carboxylase epsilon subunit: C3E79_02555.
Step 2: New starting compound: Meromycolic acid <=> Meromycoloyl-[acp Pks13]. ATP + Meromycolic acid + Acyl-carrier protein <=> AMP + Diphosphate + Meromycoloyl-[acp Pks13] (R13274, EC 6.2.1.-). Catalysed by fatty acyl-AMP ligase FadD32: C3E79_10460.
Step 3: Meromycoloyl-[acp Pks13] + Very-long-chain alpha-carboxyacyl-CoA + alpha,alpha-Trehalose <=> Trehalose mycolic-beta-ketoester. Meromycoloyl-[acp] + Very-long-chain alpha-carboxyacyl-CoA + alpha,alpha-Trehalose <=> Trehalose mycolic-beta-ketoester + CoA + CO2 + Acyl-carrier protein (R13275). Catalysed by polyketide synthase 13: C3E79_10455.
Step 4: Trehalose mycolic-beta-ketoester <=> Trehalose monomycolate. Trehalose monomycolate + NADP+ <=> Trehalose mycolic-beta-ketoester + NADPH + H+ (R13276). Catalysed by mycolic acid reductase: C3E79_08760.
Step 5: Trehalose monomycolate <=> Trehalose dimycolate. 2 Trehalose monomycolate <=> alpha,alpha-Trehalose + Trehalose dimycolate (R13277, EC 2.3.1.122). Catalysed by diacylglycerol O-acyltransferase / trehalose O-mycolyltransferase / mycolyltransferase Ag85: C3E79_10485.
Step 6: From the product of step 4: Trehalose monomycolate <=> mAGP. Trehalose monomycolate + AGP <=> alpha,alpha-Trehalose + mAGP (R13278, EC 2.3.1.-). Catalysed by diacylglycerol O-acyltransferase / trehalose O-mycolyltransferase / mycolyltransferase Ag85: C3E79_10485.
Step 7: From the product of step 4: Trehalose monomycolate + D-Glucose <=> Glucose monomycolate. Trehalose monomycolate + D-Glucose <=> alpha,alpha-Trehalose + Glucose monomycolate (R13280, EC 2.3.1.-). Catalysed by diacylglycerol O-acyltransferase / trehalose O-mycolyltransferase / mycolyltransferase Ag85: C3E79_10485.

Ornithine biosynthesis, glutamate => ornithine (module M00028, complete in this genome)
Step 1: L-Glutamate <=> N-Acetyl-L-glutamate. Acetyl-CoA + L-Glutamate <=> CoA + N-Acetyl-L-glutamate (R00259, EC 2.3.1.1). Catalysed by glutamate N-acetyltransferase / amino-acid N-acetyltransferase: C3E79_05210; N-acetylglutamate synthase: C3E79_09600.
Step 2: N-Acetyl-L-glutamate <=> N-Acetyl-L-glutamate 5-phosphate. ATP + N-Acetyl-L-glutamate <=> ADP + N-Acetyl-L-glutamate 5-phosphate (R02649, EC 2.7.2.8). Catalysed by acetylglutamate kinase: argB (C3E79_05215).
Step 3: N-Acetyl-L-glutamate 5-phosphate <=> N-Acetyl-L-glutamate 5-semialdehyde. N-Acetyl-L-glutamate 5-semialdehyde + Orthophosphate + NADP+ <=> N-Acetyl-L-glutamate 5-phosphate + NADPH + H+ (R03443, EC 1.2.1.38). Catalysed by N-acetyl-gamma-glutamyl-phosphate reductase: C3E79_05205.
Step 4: N-Acetyl-L-glutamate 5-semialdehyde <=> N-Acetylornithine. N-Acetylornithine + 2-Oxoglutarate <=> N-Acetyl-L-glutamate 5-semialdehyde + L-Glutamate (R02283, EC 2.6.1.11). Catalysed by acetylornithine/N-succinyldiaminopimelate aminotransferase: C3E79_05220.
Step 5: N-Acetylornithine <=> L-Ornithine. N-Acetylornithine + L-Glutamate <=> L-Ornithine + N-Acetyl-L-glutamate (R02282, EC 2.3.1.35). Catalysed by glutamate N-acetyltransferase / amino-acid N-acetyltransferase: C3E79_05210.

Guanine ribonucleotide biosynthesis, IMP => GDP,GTP (module M00050, complete in this genome)
Step 1: IMP <=> Xanthosine 5'-phosphate. IMP + NAD+ + H2O <=> Xanthosine 5'-phosphate + NADH + H+ (R01130, EC 1.1.1.205). Catalysed by IMP dehydrogenase: C3E79_02095, C3E79_02100.
Step 2: Xanthosine 5'-phosphate <=> GMP. ATP + Xanthosine 5'-phosphate + Ammonia <=> AMP + Diphosphate + GMP (R01230, EC 6.3.5.2). Catalysed by GMP synthase (glutamine-hydrolysing): C3E79_02105, C3E79_05700. Alternatively: ATP + Xanthosine 5'-phosphate + L-Glutamine + H2O <=> AMP + Diphosphate + GMP + L-Glutamate (R01231, EC 6.3.5.2). Catalysed by GMP synthase (glutamine-hydrolysing): C3E79_02105, C3E79_05700.
Step 3: GMP <=> GDP. ATP + GMP <=> ADP + GDP (R00332, EC 2.7.4.8). Catalysed by guanylate kinase: C3E79_05930.
Step 4: GDP <=> GTP. ATP + GDP <=> ADP + GTP (R00330, EC 2.7.4.6). Catalysed by nucleoside-diphosphate kinase: C3E79_08475.

Pyrimidine ribonucleotide biosynthesis, UMP => UDP/UTP,CDP/CTP (module M00052, complete in this genome)
Step 1: UMP <=> UDP. ATP + UMP <=> ADP + UDP (R00158, EC 2.7.4.22). Catalysed by uridylate kinase: C3E79_06940.
Step 2: UDP <=> UTP. ATP + UDP <=> ADP + UTP (R00156, EC 2.7.4.6). Catalysed by nucleoside-diphosphate kinase: C3E79_08475.
Step 3: UTP <=> CTP. ATP + UTP + Ammonia <=> ADP + Orthophosphate + CTP (R00571, EC 6.3.4.2). Catalysed by CTP synthase: C3E79_09880. Alternatively: ATP + UTP + L-Glutamine + H2O <=> ADP + Orthophosphate + CTP + L-Glutamate (R00573, EC 6.3.4.2). Catalysed by CTP synthase: C3E79_09880.
Step 4: CTP <=> CDP. ATP + CDP <=> ADP + CTP (R00570, EC 2.7.4.6). Catalysed by nucleoside-diphosphate kinase: C3E79_08475.

Pantothenate biosynthesis, valine/L-aspartate => pantothenate (module M00119, complete in this genome)
Step 1: L-Valine <=> 3-Methyl-2-oxobutanoic acid. Reaction R01214 (C3E79_07715), as in step 5 of module M00019.
Step 2: 3-Methyl-2-oxobutanoic acid <=> 2-Dehydropantoate. 5,10-Methylenetetrahydrofolate + 3-Methyl-2-oxobutanoic acid + H2O <=> Tetrahydrofolate + 2-Dehydropantoate (R01226, EC 2.1.2.11). Catalysed by 3-methyl-2-oxobutanoate hydroxymethyltransferase: panB (C3E79_03305).
Step 3: 2-Dehydropantoate <=> (R)-Pantoate. (R)-Pantoate + NADP+ <=> 2-Dehydropantoate + NADPH + H+ (R02472, EC 1.1.1.169). Catalysed by 2-dehydropantoate 2-reductase: C3E79_07800.
Step 4: New starting compound: L-Aspartate <=> beta-Alanine. L-Aspartate <=> beta-Alanine + CO2 (R00489, EC 4.1.1.11). Catalysed by aspartate 1-decarboxylase: C3E79_04815.
Step 5: (R)-Pantoate + beta-Alanine <=> Pantothenate. ATP + (R)-Pantoate + beta-Alanine <=> AMP + Diphosphate + Pantothenate (R02473, EC 6.3.2.1). Catalysed by pantoate--beta-alanine ligase: C3E79_03300, C3E79_09390.

Coenzyme A biosynthesis, pantothenate => CoA (module M00120, complete in this genome)
Step 1: Pantothenate <=> D-4'-Phosphopantothenate. ATP + Pantothenate <=> ADP + D-4'-Phosphopantothenate (R03018, EC 2.7.1.33). Catalysed by type I pantothenate kinase: C3E79_03895.
Step 2: D-4'-Phosphopantothenate <=> (R)-4'-Phosphopantothenoyl-L-cysteine. CTP + D-4'-Phosphopantothenate + L-Cysteine <=> CMP + Diphosphate + (R)-4'-Phosphopantothenoyl-L-cysteine (R04231, EC 6.3.2.5). Catalysed by phosphopantothenoylcysteine decarboxylase / phosphopantothenate---cysteine ligase: coaBC (C3E79_05920).
Step 3: (R)-4'-Phosphopantothenoyl-L-cysteine <=> Pantetheine 4'-phosphate. (R)-4'-Phosphopantothenoyl-L-cysteine <=> Pantetheine 4'-phosphate + CO2 (R03269, EC 4.1.1.36). Catalysed by phosphopantothenoylcysteine decarboxylase / phosphopantothenate---cysteine ligase: coaBC.
Step 4: Pantetheine 4'-phosphate <=> Dephospho-CoA. ATP + Pantetheine 4'-phosphate <=> Diphosphate + Dephospho-CoA (R03035, EC 2.7.7.3). Catalysed by pantetheine-phosphate adenylyltransferase: C3E79_04950.
Step 5: Dephospho-CoA <=> CoA. ATP + Dephospho-CoA <=> ADP + CoA (R00130, EC 2.7.1.24). Catalysed by dephospho-CoA kinase: C3E79_05095.

Biotin biosynthesis, pimeloyl-ACP/CoA => biotin (module M00123, complete in this genome)
Step 1: Pimeloyl-[acyl-carrier protein] <=> 8-Amino-7-oxononanoate. Pimeloyl-[acyl-carrier protein] + L-Alanine <=> 8-Amino-7-oxononanoate + Acyl-carrier protein + CO2 (R10124, EC 2.3.1.47). Catalysed by 8-amino-7-oxononanoate synthase: C3E79_06650.
Step 2: New starting compound: Pimeloyl-CoA <=> 8-Amino-7-oxononanoate. Pimeloyl-CoA + L-Alanine <=> 8-Amino-7-oxononanoate + CoA + CO2 (R03210, EC 2.3.1.47). Catalysed by 8-amino-7-oxononanoate synthase: C3E79_06650.
Step 3: 8-Amino-7-oxononanoate <=> 7,8-Diaminononanoate. S-Adenosyl-L-methionine + 8-Amino-7-oxononanoate <=> S-Adenosyl-4-methylthio-2-oxobutanoate + 7,8-Diaminononanoate (R03231, EC 2.6.1.62). Catalysed by adenosylmethionine---8-amino-7-oxononanoate aminotransferase: C3E79_02175.
Step 4: 7,8-Diaminononanoate <=> Dethiobiotin. ATP + 7,8-Diaminononanoate + CO2 <=> ADP + Orthophosphate + Dethiobiotin (R03182, EC 6.3.3.3). Catalysed by dethiobiotin synthetase: C3E79_02170.
Step 5: Dethiobiotin <=> Biotin. Dethiobiotin + Sulfur donor + 2 S-Adenosyl-L-methionine + 2 e- + 2 H+ <=> Biotin + 2 L-Methionine + 2 5'-Deoxyadenosine (R01078, EC 2.8.1.6). Catalysed by biotin synthase: C3E79_00285.

Galactofuranan biosynthesis, decaprenyl phosphate + UDP-GlcNAc (+ dTDP-Rha/UDP-Galf) => GL-5 (module M00888, complete in this genome)
Step 1: Decaprenol phosphate + UDP-N-acetyl-D-glucosamine <=> GlcNAc-pyrophosphoryldecaprenol. UDP-N-acetyl-D-glucosamine + Decaprenol phosphate <=> UMP + GlcNAc-pyrophosphoryldecaprenol (R12075, EC 2.7.8.35). Catalysed by UDP-GlcNAc:undecaprenyl-phosphate/decaprenyl-phosphate GlcNAc-1-phosphate transferase: C3E79_04470.
Step 2: GlcNAc-pyrophosphoryldecaprenol + dTDP-L-rhamnose <=> Rhamnosyl-N-acetyl-glucosaminyl-decaprenyl diphosphate. dTDP-L-rhamnose + GlcNAc-pyrophosphoryldecaprenol <=> dTDP + Rhamnosyl-N-acetyl-glucosaminyl-decaprenyl diphosphate (R12077, EC 2.4.1.289). Catalysed by N-acetylglucosaminyl-diphospho-decaprenol L-rhamnosyltransferase: C3E79_02695.
Step 3: Rhamnosyl-N-acetyl-glucosaminyl-decaprenyl diphosphate + UDP-alpha-D-galactofuranose <=> Glycolipid 3. UDP-alpha-D-galactofuranose + Rhamnosyl-N-acetyl-glucosaminyl-decaprenyl diphosphate <=> UDP + Glycolipid 3 (R12078, EC 2.4.1.287). Catalysed by rhamnopyranosyl-N-acetylglucosaminyl-diphospho-decaprenol beta-1,3/1,4-galactofuranosyltransferase: C3E79_00550.
Step 4: Glycolipid 3 <=> Glycolipid 4. UDP-alpha-D-galactofuranose + Glycolipid 3 <=> UDP + Glycolipid 4 (R12079, EC 2.4.1.287). Catalysed by rhamnopyranosyl-N-acetylglucosaminyl-diphospho-decaprenol beta-1,3/1,4-galactofuranosyltransferase: C3E79_00550.
Step 5: Glycolipid 4 <=> Glycolipid 5. UDP-alpha-D-galactofuranose + Glycolipid 4 <=> UDP + Glycolipid 5 (R12080, EC 2.4.1.288). Catalysed by galactofuranosylgalactofuranosylrhamnosyl-N-acetylglucosaminyl-diphospho-decaprenol beta-1,5/1,6-galactofuranosyltransferase: C3E79_10505.

Adenine ribonucleotide biosynthesis, IMP => ADP,ATP (module M00049, complete in this genome)
Step 1: IMP <=> N6-(1,2-Dicarboxyethyl)-AMP. GTP + IMP + L-Aspartate <=> GDP + Orthophosphate + N6-(1,2-Dicarboxyethyl)-AMP (R01135, EC 6.3.4.4). Catalysed by adenylosuccinate synthase: C3E79_09675.
Step 2: N6-(1,2-Dicarboxyethyl)-AMP <=> AMP. N6-(1,2-Dicarboxyethyl)-AMP <=> Fumarate + AMP (R01083, EC 4.3.2.2). Catalysed by adenylosuccinate lyase: C3E79_09195.
Step 3: AMP <=> ADP. ATP + AMP <=> 2 ADP (R00127, EC 2.7.4.3). Catalysed by adenylate kinase: C3E79_01900.
Step 4: ADP <=> ATP. ATP + NDP <=> ADP + Nucleoside triphosphate (R00331, EC 2.7.4.6). Catalysed by nucleoside-diphosphate kinase: C3E79_08475.

C1-unit interconversion, prokaryotes (module M00140, complete in this genome)
Step 1: Tetrahydrofolate <=> 5,10-Methylenetetrahydrofolate. 5,10-Methylenetetrahydrofolate + Glycine + H2O <=> Tetrahydrofolate + L-Serine (R00945, EC 2.1.2.1). Catalysed by glycine hydroxymethyltransferase: C3E79_03900.
Step 2: 5,10-Methylenetetrahydrofolate <=> 5,10-Methenyltetrahydrofolate. 5,10-Methylenetetrahydrofolate + NADP+ <=> 5,10-Methenyltetrahydrofolate + NADPH (R01220, EC 1.5.1.5). Catalysed by methylenetetrahydrofolate dehydrogenase (NADP+) / methenyltetrahydrofolate cyclohydrolase: C3E79_02295.
Step 3: 5,10-Methenyltetrahydrofolate <=> 10-Formyltetrahydrofolate. 5,10-Methenyltetrahydrofolate + H2O <=> 10-Formyltetrahydrofolate + H+ (R01655, EC 3.5.4.9). Catalysed by methylenetetrahydrofolate dehydrogenase (NADP+) / methenyltetrahydrofolate cyclohydrolase: C3E79_02295.
Step 4: 10-Formyltetrahydrofolate <=> Tetrahydrofolate. Tetrahydrofolate + Formate + ATP <=> ADP + Orthophosphate + 10-Formyltetrahydrofolate (R00943, EC 6.3.4.3). Catalysed by formate--tetrahydrofolate ligase: C3E79_05580.

Histidine degradation, histidine => N-formiminoglutamate => glutamate (module M00045, complete in this genome)
Step 1: L-Histidine <=> Urocanate. L-Histidine <=> Urocanate + Ammonia (R01168, EC 4.3.1.3). Catalysed by histidine ammonia-lyase: hutH (C3E79_10615).
Step 2: Urocanate <=> 4-Imidazolone-5-propanoate. 4-Imidazolone-5-propanoate <=> Urocanate + H2O (R02914, EC 4.2.1.49). Catalysed by urocanate hydratase: C3E79_10620.
Step 3: 4-Imidazolone-5-propanoate <=> N-Formimino-L-glutamate. 4-Imidazolone-5-propanoate + H2O <=> N-Formimino-L-glutamate (R02288, EC 3.5.2.7). Catalysed by imidazolonepropionase: C3E79_10625.
Step 4: N-Formimino-L-glutamate <=> N-Formyl-L-glutamate. Reaction R02286. No gene is listed for this step.
Step 5: N-Formyl-L-glutamate <=> L-Glutamate. Reaction R00525. No gene is listed for this step.
* Alternative to steps 4-5: N-Formimino-L-glutamate <=> L-Glutamate. N-Formimino-L-glutamate + H2O <=> L-Glutamate + Formamide (R02285, EC 3.5.3.8). Catalysed by formiminoglutamase: hutG (C3E79_10600).

UDP-Glc biosynthesis, Glc => UDP-Glc (module M00549, complete in this genome)
Step 1: alpha-D-Glucose <=> alpha-D-Glucose 6-phosphate. Reaction R01786 (C3E79_01425, C3E79_07645), as in step 1 of module M00001. Alternatively: Reaction R02189 (C3E79_06390), as in step 1 of module M00001.
Step 2: alpha-D-Glucose 6-phosphate <=> D-Glucose 1-phosphate. D-Glucose 1-phosphate <=> alpha-D-Glucose 6-phosphate (R00959, EC 5.4.2.2). Catalysed by phosphoglucomutase: C3E79_08975.
Step 3: D-Glucose 1-phosphate <=> UDP-glucose. UTP + D-Glucose 1-phosphate <=> Diphosphate + UDP-glucose (R00289, EC 2.7.7.9). Catalysed by UTP--glucose-1-phosphate uridylyltransferase: C3E79_03550.

Betaine biosynthesis, choline => betaine (module M00555, complete in this genome)
Step 1: Choline <=> Betaine aldehyde. Choline + Oxygen <=> Betaine aldehyde + Hydrogen peroxide (R01022, EC 1.1.3.17). Catalysed by choline oxidase: C3E79_10435.
Step 2: Betaine aldehyde <=> Betaine. Betaine aldehyde + NAD+ + H2O <=> Betaine + NADH + 2 H+ (R02565, EC 1.2.1.8). Catalysed by betaine-aldehyde dehydrogenase: C3E79_00385, C3E79_10440. Alternatively: Betaine aldehyde + NADP+ + H2O <=> Betaine + NADPH + 2 H+ (R02566, EC 1.2.1.8). Catalysed by betaine-aldehyde dehydrogenase: C3E79_00385, C3E79_10440. Alternatively: Betaine aldehyde + Oxygen + H2O <=> Betaine + Hydrogen peroxide (R08211, EC 1.1.3.17). Catalysed by choline oxidase: C3E79_10435.

Glycine cleavage system (module M00621, complete in this genome)
Step 1: Glycine + Lipoylprotein <=> [Protein]-S8-aminomethyldihydrolipoyllysine + CO2 (R03425, EC 1.4.4.2). Catalysed by glycine cleavage system P protein (glycine dehydrogenase): gcvP (C3E79_07735).
Step 2: [Protein]-S8-aminomethyldihydrolipoyllysine + Tetrahydrofolate <=> Dihydrolipoylprotein + 5,10-Methylenetetrahydrofolate + Ammonia (R04125, EC 2.1.2.10). Catalysed by glycine cleavage system T protein (aminomethyltransferase): gcvT (C3E79_07740).
Step 3: Dihydrolipoylprotein <=> Lipoylprotein. Dihydrolipoylprotein + NAD+ <=> Lipoylprotein + NADH + H+ (R03815, EC 1.8.1.4). Catalysed by dihydrolipoyl dehydrogenase: lpdA (C3E79_01145).
Step 4: From the substrate of step 2: Glycine + Tetrahydrofolate <=> Ammonia + 5,10-Methylenetetrahydrofolate. Glycine + Tetrahydrofolate + NAD+ <=> 5,10-Methylenetetrahydrofolate + Ammonia + CO2 + NADH + H+ (R01221, EC 1.4.1.27). Catalysed by glycine cleavage system P protein (glycine dehydrogenase): gcvP; dihydrolipoyl dehydrogenase: lpdA; glycine cleavage system T protein (aminomethyltransferase): gcvT; glycine cleavage system H protein: gcvH (C3E79_07745).

Leucine biosynthesis, 2-oxoisovalerate => 2-oxoisocaproate (module M00432, complete in this genome)
Step 1: 3-Methyl-2-oxobutanoic acid + Acetyl-CoA <=> alpha-Isopropylmalate. alpha-Isopropylmalate + CoA <=> Acetyl-CoA + 3-Methyl-2-oxobutanoic acid + H2O (R01213, EC 2.3.3.13). Catalysed by 2-isopropylmalate synthase: leuA (C3E79_00800).
Step 2: alpha-Isopropylmalate => (2R,3S)-3-Isopropylmalate. alpha-Isopropylmalate <=> 2-Isopropylmaleate + H2O (R03968, EC 4.2.1.33). Catalysed by 3-isopropylmalate/(R)-2-methylmalate dehydratase large subunit: leuC (C3E79_04895); 3-isopropylmalate/(R)-2-methylmalate dehydratase small subunit: leuD (C3E79_04900). Then: (2R,3S)-3-Isopropylmalate <=> 2-Isopropylmaleate + H2O (R04001, EC 4.2.1.33). Catalysed by 3-isopropylmalate/(R)-2-methylmalate dehydratase large subunit: leuC; 3-isopropylmalate/(R)-2-methylmalate dehydratase small subunit: leuD.
Step 3: (2R,3S)-3-Isopropylmalate <=> 4-Methyl-2-oxopentanoate. (2R,3S)-3-Isopropylmalate + NAD+ <=> (2S)-2-Isopropyl-3-oxosuccinate + NADH + H+ (R04426, EC 1.1.1.85). Catalysed by 3-isopropylmalate dehydrogenase: C3E79_04780. Then: 4-Methyl-2-oxopentanoate + CO2 <=> (2S)-2-Isopropyl-3-oxosuccinate (R01652). Non-enzymatic.

dTDP-L-Rha biosynthesis, Glc-1P => dTDP-L-Rha (module M00793, complete in this genome)
Step 1: D-Glucose 1-phosphate <=> dTDP-glucose. dTTP + D-Glucose 1-phosphate <=> Diphosphate + dTDP-glucose (R02328, EC 2.7.7.24). Catalysed by glucose-1-phosphate thymidylyltransferase: rfbA (C3E79_01090).
Step 2: dTDP-glucose <=> dTDP-4-oxo-6-deoxy-D-glucose. dTDP-glucose <=> dTDP-4-oxo-6-deoxy-D-glucose + H2O (R06513, EC 4.2.1.46). Catalysed by dTDP-glucose 4,6-dehydratase: rfbB (C3E79_01125).
Step 3: dTDP-4-oxo-6-deoxy-D-glucose <=> dTDP-4-dehydro-beta-L-rhamnose (R06514, EC 5.1.3.13). Catalysed by dTDP-4-dehydrorhamnose 3,5-epimerase/reductase: C3E79_01095.
Step 4: dTDP-4-dehydro-beta-L-rhamnose <=> dTDP-L-rhamnose. dTDP-L-rhamnose + NADP+ <=> dTDP-4-dehydro-beta-L-rhamnose + NADPH + H+ (R02777, EC 1.1.1.133). Catalysed by dTDP-4-dehydrorhamnose 3,5-epimerase/reductase: C3E79_01095.

Lipoic acid biosynthesis, plants and bacteria, octanoyl-ACP => dihydrolipoyl-E2/H (module M00881, complete in this genome)
Step 1: Octanoyl-[acp] <=> [Lipoyl-carrier protein E2]-N6-octanoyl-L-lysine. Octanoyl-[acp] + Lipoyl-carrier protein E2 <=> [Lipoyl-carrier protein E2]-N6-octanoyl-L-lysine + Acyl-carrier protein (R12427, EC 2.3.1.181). Catalysed by lipoyl(octanoyl) transferase: C3E79_07750.
Step 2: [Lipoyl-carrier protein E2]-N6-octanoyl-L-lysine <=> Enzyme N6-(dihydrolipoyl)lysine. [Lipoyl-carrier protein E2]-N6-octanoyl-L-lysine + [Fe-S] cluster scaffold protein carrying a [4Fe-4S]2+ cluster + 2 S-Adenosyl-L-methionine + 2 Reduced [2Fe-2S] ferredoxin + 8 H+ <=> Enzyme N6-(dihydrolipoyl)lysine + [Fe-S] cluster scaffold protein + 2 Hydrogen sulfide + 4 Fe2+ + 2 L-Methionine + 2 5'-Deoxyadenosine + 2 Oxidized [2Fe-2S] ferredoxin (R12423, EC 2.8.1.8). Catalysed by lipoyl synthase: lipA (C3E79_07755).
Step 3: From the substrate of step 1: Octanoyl-[acp] <=> [Glycine cleavage system H]-N6-octanoyl-L-lysine. Octanoyl-[acp] + Glycine cleavage system H <=> [Glycine cleavage system H]-N6-octanoyl-L-lysine + Acyl-carrier protein (R12428, EC 2.3.1.181). Catalysed by lipoyl(octanoyl) transferase: C3E79_07750.
Step 4: [Glycine cleavage system H]-N6-octanoyl-L-lysine <=> Dihydrolipoylprotein. [Glycine cleavage system H]-N6-octanoyl-L-lysine + [Fe-S] cluster scaffold protein carrying a [4Fe-4S]2+ cluster + 2 S-Adenosyl-L-methionine + 2 Reduced [2Fe-2S] ferredoxin + 8 H+ <=> Dihydrolipoylprotein + [Fe-S] cluster scaffold protein + 2 Hydrogen sulfide + 4 Fe2+ + 2 L-Methionine + 2 5'-Deoxyadenosine + 2 Oxidized [2Fe-2S] ferredoxin (R12424, EC 2.8.1.8). Catalysed by lipoyl synthase: lipA.

Serine biosynthesis, glycerate-3P => serine (module M00020, complete in this genome)
Step 1: 3-Phospho-D-glycerate <=> 3-Phosphonooxypyruvate. 3-Phospho-D-glycerate + NAD+ <=> 3-Phosphonooxypyruvate + NADH + H+ (R01513, EC 1.1.1.95). Catalysed by D-3-phosphoglycerate dehydrogenase / 2-oxoglutarate reductase: C3E79_04765.
Step 2: 3-Phosphonooxypyruvate <=> O-Phospho-L-serine. O-Phospho-L-serine + 2-Oxoglutarate <=> 3-Phosphonooxypyruvate + L-Glutamate (R04173, EC 2.6.1.52). Catalysed by phosphoserine aminotransferase: serC (C3E79_03255).
Step 3: O-Phospho-L-serine <=> L-Serine. O-Phospho-L-serine + H2O <=> L-Serine + Orthophosphate (R00582, EC 3.1.3.3). Catalysed by phosphoserine phosphatase: serB (C3E79_08895).

Proline biosynthesis, glutamate => proline (module M00015, complete in this genome)
Step 1: L-Glutamate <=> L-Glutamyl 5-phosphate. ATP + L-Glutamate <=> ADP + L-Glutamyl 5-phosphate (R00239, EC 2.7.2.11). Catalysed by glutamate 5-kinase: C3E79_08440.
Step 2: L-Glutamyl 5-phosphate <=> L-Glutamate 5-semialdehyde. L-Glutamate 5-semialdehyde + Orthophosphate + NADP+ <=> L-Glutamyl 5-phosphate + NADPH + H+ (R03313, EC 1.2.1.41). Catalysed by glutamate-5-semialdehyde dehydrogenase: C3E79_08435.
Step 3: L-Glutamate 5-semialdehyde <=> (S)-1-Pyrroline-5-carboxylate. L-Glutamate 5-semialdehyde <=> (S)-1-Pyrroline-5-carboxylate + H2O (R03314). Non-enzymatic.
Step 4: (S)-1-Pyrroline-5-carboxylate <=> L-Proline. L-Proline + NADP+ <=> (S)-1-Pyrroline-5-carboxylate + NADPH + H+ (R01251, EC 1.5.1.2). Catalysed by pyrroline-5-carboxylate reductase: proC (C3E79_01270).

Arginine biosynthesis, ornithine => arginine (module M00844, complete in this genome)
Step 1: Carbamoyl phosphate + L-Ornithine <=> L-Citrulline. Carbamoyl phosphate + L-Ornithine <=> Orthophosphate + L-Citrulline (R01398, EC 2.1.3.3). Catalysed by ornithine carbamoyltransferase: argF (C3E79_05225).
Step 2: L-Citrulline + L-Aspartate <=> N-(L-Arginino)succinate. ATP + L-Citrulline + L-Aspartate <=> AMP + Diphosphate + N-(L-Arginino)succinate (R01954, EC 6.3.4.5). Catalysed by argininosuccinate synthase: C3E79_05235.
Step 3: N-(L-Arginino)succinate <=> L-Arginine + Fumarate. N-(L-Arginino)succinate <=> Fumarate + L-Arginine (R01086, EC 4.3.2.1). Catalysed by argininosuccinate lyase: argH (C3E79_05240).
